One subsystem of Path2Models BMID000000141004, a genome-scale metabolic model of Corynebacterium pseudotuberculosis P54B96: 9 reactions and 13 genes.
The model assigns no subsystems; reactions are grouped by the KEGG pathway of their KEGG reaction, so a group may be only a fragment of its pathway. Arrows are two-way because the pipeline did not curate directions.

reaction | equation | compartment | EC | gene rule | PMID
(R)-Methylmalonyl-CoA CoA-carbonylmutase | succinyl-CoA(5-) ⇌ (R)-methylmalonyl-CoA(5-) | intracellular | 5.4.99.2 | CpP54B96_1084 or CpP54B96_1085 | -
Methylmalonyl-CoA epimerase | (R)-methylmalonyl-CoA(5-) ⇌ (S)-methylmalonyl-CoA(5-) | intracellular | 5.1.99.1 | CpP54B96_0865 | -
Propanoyl-CoA:carbon-dioxide ligase (ADP-forming) | H(+) + (S)-methylmalonyl-CoA(5-) + ADP + phosphate ⇌ ATP + bicarbonate + propionyl-CoA(4-) | intracellular | 6.4.1.3 | CpP54B96_0493 or CpP54B96_0494 | -
Acetyl-CoA:carbon-dioxide ligase (ADP-forming) | H(+) + malonyl-CoA(5-) + ADP + phosphate ⇌ acetyl-CoA(4-) + ATP + bicarbonate | intracellular | 6.4.1.2 | CpP54B96_0618 or CpP54B96_0483 | -
propanoyl-CoA:phosphate propanoyltransferase | CoA + propanoyl phosphate ⇌ propionyl-CoA(4-) + phosphate | intracellular | 2.3.1.8, 2.3.1.n10 | CpP54B96_1863 | -
propanoyl-CoA:formate C-propanoyltransferase | formate + propionyl-CoA(4-) ⇌ CoA + 2-oxobutanoate | intracellular | 2.3.1.54 | CpP54B96_0256 | -
2-Hydroxybutyrate:NAD+ oxidoreductase | H(+) + NADH(2-) + 2-oxobutanoate ⇌ 2-hydroxybutyrate + NAD(+) | intracellular | 1.1.1.27 | CpP54B96_0306 or CpP54B96_2023 | -
3-Hydroxypropionyl-CoA hydro-lyase | H2O + acryloyl-CoA(4-) ⇌ 3-hydroxypropanoyl-CoA(4-) | intracellular | 4.2.1.116, 4.2.1.17 | CpP54B96_0622 | -
ATP:propanoate phosphotransferase | ATP + propionate ⇌ propanoyl phosphate + ADP | intracellular | 2.7.2.1, 2.7.2.15 | CpP54B96_1862 | -

Subsystem: Propanoate metabolism